Probable phospholipid-transporting ATPase VD (gene ATP10D, UniProt Q9P241, HMDBP01239, locus 4p12); also called ATPase class V type 10D (part 22 of 22)

Organism: Homo sapiens

Associated metabolites
PA(i-15:0/6 keto-PGF1alpha); PA(i-15:0/LTE4); PA(i-15:0/PGD1); PA(i-15:0/PGD2); PA(i-15:0/PGE1); PA(i-15:0/PGE2); PA(i-15:0/PGF1alpha); PA(i-15:0/PGF2alpha); PA(i-15:0/PGJ2); PA(i-15:0/TXB2); PA(i-16:0/18:1(12Z)-2OH(9,10)); PA(i-16:0/18:1(12Z)-O(9S,10R)); PA(i-16:0/18:1(9Z)-O(12,13)); PA(i-16:0/18:2(10E,12Z)+=O(9)); PA(i-16:0/18:2(9Z,11E)+=O(13)); PA(i-16:0/18:3(10,12,15)-OH(9)); PA(i-16:0/18:3(9,11,15)-OH(13)); PA(i-16:0/20:3(5Z,11Z,14Z)-O(8,9)); PA(i-16:0/20:3(5Z,8Z,11Z)-O(14R,15S)); PA(i-16:0/20:3(5Z,8Z,14Z)-O(11S,12R)); PA(i-16:0/20:3(6,8,11)-OH(5)); PA(i-16:0/20:3(8Z,11Z,14Z)-2OH(5,6)); PA(i-16:0/20:3(8Z,11Z,14Z)-O(5,6)); PA(i-16:0/20:4(5E,8Z,12Z,14Z)-OH(11R)); PA(i-16:0/20:4(5Z,7E,11Z,14Z)-OH(9)); PA(i-16:0/20:4(5Z,8Z,10E,14Z)-OH(12S)); PA(i-16:0/20:4(5Z,8Z,11Z,13E)+=O(15)); PA(i-16:0/20:4(5Z,8Z,11Z,13E)-OH(15S)); PA(i-16:0/20:4(5Z,8Z,11Z,14Z)-OH(16R)); PA(i-16:0/20:4(5Z,8Z,11Z,14Z)-OH(17)); PA(i-16:0/20:4(5Z,8Z,11Z,14Z)-OH(18R)); PA(i-16:0/20:4(5Z,8Z,11Z,14Z)-OH(19S)); PA(i-16:0/20:4(5Z,8Z,11Z,14Z)-OH(20)); PA(i-16:0/20:4(6E,8Z,11Z,13E)-2OH(5S,15S)); PA(i-16:0/20:4(6E,8Z,11Z,14Z)+=O(5)); PA(i-16:0/20:4(6E,8Z,11Z,14Z)-OH(5S)); PA(i-16:0/20:4(6Z,8E,10E,14Z)-2OH(5S,12R)); PA(i-16:0/20:4(7E,9E,11Z,13E)-3OH(5S,6R,15S)); PA(i-16:0/20:4(8Z,11Z,14Z,17Z)-2OH(5S,6R)); PA(i-16:0/20:5(5Z,8Z,10E,14Z,17Z)-OH(12)); PA(i-16:0/20:5(5Z,8Z,11Z,14Z,16E)-OH(18)); PA(i-16:0/20:5(5Z,8Z,11Z,14Z,16E)-OH(18R)); PA(i-16:0/20:5(6E,8Z,11Z,14Z,17Z)-OH(5)); PA(i-16:0/20:5(7Z,9Z,11E,13E,17Z)-3OH(5,6,15)); PA(i-16:0/22:5(4Z,7Z,10Z,13Z,19Z)-O(16,17)); PA(i-16:0/22:6(4Z,7Z,10Z,12E,16Z,19Z)-OH(14)); PA(i-16:0/22:6(4Z,7Z,10Z,13E,15E,19Z)-OH(17)); PA(i-16:0/22:6(4Z,7Z,11E,13Z,15E,19Z)-2OH(10S,17)); PA(i-16:0/22:6(4Z,8Z,10Z,13Z,16Z,19Z)-OH(7)); PA(i-16:0/22:6(5Z,7Z,10Z,13Z,16Z,19Z)-OH(4)); PA(i-16:0/22:6(5Z,8E,10Z,13Z,15E,19Z)-2OH(7S, 17S)); PA(i-16:0/5-iso PGF2VI); PA(i-16:0/6 keto-PGF1alpha); PA(i-16:0/LTE4); PA(i-16:0/PGD1); PA(i-16:0/PGD2); PA(i-16:0/PGE1); PA(i-16:0/PGE2); PA(i-16:0/PGF1alpha); PA(i-16:0/PGF2alpha); PA(i-16:0/PGJ2); PA(i-16:0/TXB2); PA(i-17:0/18:1(12Z)-2OH(9,10)); PA(i-17:0/18:1(12Z)-O(9S,10R)); PA(i-17:0/18:1(9Z)-O(12,13)); PA(i-17:0/18:2(10E,12Z)+=O(9)); PA(i-17:0/18:2(9Z,11E)+=O(13)); PA(i-17:0/18:3(10,12,15)-OH(9)); PA(i-17:0/18:3(9,11,15)-OH(13)); PA(i-17:0/20:3(5Z,11Z,14Z)-O(8,9)); PA(i-17:0/20:3(5Z,8Z,11Z)-O(14R,15S)); PA(i-17:0/20:3(5Z,8Z,14Z)-O(11S,12R)); PA(i-17:0/20:3(6,8,11)-OH(5)); PA(i-17:0/20:3(8Z,11Z,14Z)-2OH(5,6)); PA(i-17:0/20:3(8Z,11Z,14Z)-O(5,6)); PA(i-17:0/20:4(5E,8Z,12Z,14Z)-OH(11R)); PA(i-17:0/20:4(5Z,7E,11Z,14Z)-OH(9)); PA(i-17:0/20:4(5Z,8Z,10E,14Z)-OH(12S)); PA(i-17:0/20:4(5Z,8Z,11Z,13E)+=O(15)); PA(i-17:0/20:4(5Z,8Z,11Z,13E)-OH(15S)); PA(i-17:0/20:4(5Z,8Z,11Z,14Z)-OH(16R)); PA(i-17:0/20:4(5Z,8Z,11Z,14Z)-OH(17)); PA(i-17:0/20:4(5Z,8Z,11Z,14Z)-OH(18R)); PA(i-17:0/20:4(5Z,8Z,11Z,14Z)-OH(19S)); PA(i-17:0/20:4(5Z,8Z,11Z,14Z)-OH(20)); PA(i-17:0/20:4(6E,8Z,11Z,13E)-2OH(5S,15S)); PA(i-17:0/20:4(6E,8Z,11Z,14Z)+=O(5)); PA(i-17:0/20:4(6E,8Z,11Z,14Z)-OH(5S)); PA(i-17:0/20:4(6Z,8E,10E,14Z)-2OH(5S,12R)); PA(i-17:0/20:4(7E,9E,11Z,13E)-3OH(5S,6R,15S)); PA(i-17:0/20:4(8Z,11Z,14Z,17Z)-2OH(5S,6R)); PA(i-17:0/20:5(5Z,8Z,10E,14Z,17Z)-OH(12)); PA(i-17:0/20:5(5Z,8Z,11Z,14Z,16E)-OH(18)); PA(i-17:0/20:5(5Z,8Z,11Z,14Z,16E)-OH(18R)); PA(i-17:0/20:5(6E,8Z,11Z,14Z,17Z)-OH(5)); PA(i-17:0/20:5(7Z,9Z,11E,13E,17Z)-3OH(5,6,15)); PA(i-17:0/22:5(4Z,7Z,10Z,13Z,19Z)-O(16,17)); PA(i-17:0/22:6(4Z,7Z,10Z,12E,16Z,19Z)-OH(14)); PA(i-17:0/22:6(4Z,7Z,10Z,13E,15E,19Z)-OH(17)); PA(i-17:0/22:6(4Z,7Z,11E,13Z,15E,19Z)-2OH(10S,17)); PA(i-17:0/22:6(5Z,7Z,10Z,13Z,16Z,19Z)-OH(4)); PA(i-17:0/22:6(5Z,8E,10Z,13Z,15E,19Z)-2OH(7S, 17S)); PA(i-17:0/5-iso PGF2VI); PA(i-17:0/6 keto-PGF1alpha); PA(i-17:0/LTE4); PA(i-17:0/PGD1); PA(i-17:0/PGD2); PA(i-17:0/PGE1); PA(i-17:0/PGE2); PA(i-17:0/PGF1alpha); PA(i-17:0/PGF2alpha); PA(i-17:0/PGJ2); PA(i-17:0/TXB2); PA(i-18:0/18:1(12Z)-2OH(9,10)); PA(i-18:0/18:1(12Z)-O(9S,10R)); PA(i-18:0/18:1(9Z)-O(12,13)); PA(i-18:0/18:2(10E,12Z)+=O(9)); PA(i-18:0/18:2(9Z,11E)+=O(13)); PA(i-18:0/18:3(10,12,15)-OH(9)); PA(i-18:0/18:3(9,11,15)-OH(13)); PA(i-18:0/20:3(5Z,11Z,14Z)-O(8,9)); PA(i-18:0/20:3(5Z,8Z,11Z)-O(14R,15S)); PA(i-18:0/20:3(5Z,8Z,14Z)-O(11S,12R)); PA(i-18:0/20:3(6,8,11)-OH(5)); PA(i-18:0/20:3(8Z,11Z,14Z)-2OH(5,6)); PA(i-18:0/20:3(8Z,11Z,14Z)-O(5,6)); PA(i-18:0/20:4(5E,8Z,12Z,14Z)-OH(11R)); PA(i-18:0/20:4(5Z,7E,11Z,14Z)-OH(9)); PA(i-18:0/20:4(5Z,8Z,10E,14Z)-OH(12S)); PA(i-18:0/20:4(5Z,8Z,11Z,13E)+=O(15)); PA(i-18:0/20:4(5Z,8Z,11Z,13E)-OH(15S)); PA(i-18:0/20:4(5Z,8Z,11Z,14Z)-OH(16R)); PA(i-18:0/20:4(5Z,8Z,11Z,14Z)-OH(17)); PA(i-18:0/20:4(5Z,8Z,11Z,14Z)-OH(18R)); PA(i-18:0/20:4(5Z,8Z,11Z,14Z)-OH(19S)); PA(i-18:0/20:4(5Z,8Z,11Z,14Z)-OH(20)); PA(i-18:0/20:4(6E,8Z,11Z,13E)-2OH(5S,15S)); PA(i-18:0/20:4(6E,8Z,11Z,14Z)+=O(5)); PA(i-18:0/20:4(6E,8Z,11Z,14Z)-OH(5S)); PA(i-18:0/20:4(6Z,8E,10E,14Z)-2OH(5S,12R)); PA(i-18:0/20:4(7E,9E,11Z,13E)-3OH(5S,6R,15S)); PA(i-18:0/20:4(8Z,11Z,14Z,17Z)-2OH(5S,6R)); PA(i-18:0/20:5(5Z,8Z,10E,14Z,17Z)-OH(12)); PA(i-18:0/20:5(5Z,8Z,11Z,14Z,16E)-OH(18)); PA(i-18:0/20:5(5Z,8Z,11Z,14Z,16E)-OH(18R)); PA(i-18:0/20:5(6E,8Z,11Z,14Z,17Z)-OH(5)); PA(i-18:0/20:5(7Z,9Z,11E,13E,17Z)-3OH(5,6,15)); PA(i-18:0/22:5(4Z,7Z,10Z,13Z,19Z)-O(16,17)); PA(i-18:0/22:6(4Z,7Z,10Z,12E,16Z,19Z)-OH(14)); PA(i-18:0/22:6(4Z,7Z,10Z,13E,15E,19Z)-OH(17)); PA(i-18:0/22:6(4Z,7Z,11E,13Z,15E,19Z)-2OH(10S,17)); PA(i-18:0/22:6(4Z,8Z,10Z,13Z,16Z,19Z)-OH(7)); PA(i-18:0/22:6(5Z,7Z,10Z,13Z,16Z,19Z)-OH(4)); PA(i-18:0/22:6(5Z,8E,10Z,13Z,15E,19Z)-2OH(7S, 17S)); PA(i-18:0/5-iso PGF2VI); PA(i-18:0/6 keto-PGF1alpha); PA(i-18:0/LTE4); PA(i-18:0/PGD1); PA(i-18:0/PGD2); PA(i-18:0/PGE1); PA(i-18:0/PGE2); PA(i-18:0/PGF1alpha); PA(i-18:0/PGF2alpha); PA(i-18:0/PGJ2); PA(i-18:0/TXB2); PA(i-19:0/18:1(12Z)-2OH(9,10)); PA(i-19:0/18:1(12Z)-O(9S,10R)); PA(i-19:0/18:1(9Z)-O(12,13)); PA(i-19:0/18:2(10E,12Z)+=O(9)); PA(i-19:0/18:2(9Z,11E)+=O(13)); PA(i-19:0/18:3(10,12,15)-OH(9)); PA(i-19:0/18:3(9,11,15)-OH(13)); PA(i-19:0/20:0); PA(i-19:0/20:3(5Z,11Z,14Z)-O(8,9)); PA(i-19:0/20:3(5Z,8Z,11Z)-O(14R,15S)); PA(i-19:0/20:3(5Z,8Z,14Z)-O(11S,12R)); PA(i-19:0/20:3(6,8,11)-OH(5)); PA(i-19:0/20:3(8Z,11Z,14Z)-2OH(5,6)); PA(i-19:0/20:3(8Z,11Z,14Z)-O(5,6)); PA(i-19:0/20:4(5E,8Z,12Z,14Z)-OH(11R)); PA(i-19:0/20:4(5Z,7E,11Z,14Z)-OH(9)); PA(i-19:0/20:4(5Z,8Z,10E,14Z)-OH(12S)); PA(i-19:0/20:4(5Z,8Z,11Z,13E)+=O(15)); PA(i-19:0/20:4(5Z,8Z,11Z,13E)-OH(15S)); PA(i-19:0/20:4(5Z,8Z,11Z,14Z)-OH(16R)); PA(i-19:0/20:4(5Z,8Z,11Z,14Z)-OH(17)); PA(i-19:0/20:4(5Z,8Z,11Z,14Z)-OH(18R)); PA(i-19:0/20:4(5Z,8Z,11Z,14Z)-OH(19S)); PA(i-19:0/20:4(5Z,8Z,11Z,14Z)-OH(20)); PA(i-19:0/20:4(6E,8Z,11Z,13E)-2OH(5S,15S)); PA(i-19:0/20:4(6E,8Z,11Z,14Z)+=O(5)); PA(i-19:0/20:4(6E,8Z,11Z,14Z)-OH(5S)); PA(i-19:0/20:4(6Z,8E,10E,14Z)-2OH(5S,12R)); PA(i-19:0/20:4(7E,9E,11Z,13E)-3OH(5S,6R,15S)); PA(i-19:0/20:4(8Z,11Z,14Z,17Z)-2OH(5S,6R)); PA(i-19:0/20:5(5Z,8Z,10E,14Z,17Z)-OH(12)); PA(i-19:0/20:5(5Z,8Z,11Z,14Z,16E)-OH(18)); PA(i-19:0/20:5(5Z,8Z,11Z,14Z,16E)-OH(18R)); PA(i-19:0/20:5(6E,8Z,11Z,14Z,17Z)-OH(5)); PA(i-19:0/20:5(7Z,9Z,11E,13E,17Z)-3OH(5,6,15)); PA(i-19:0/21:0); PA(i-19:0/22:0); PA(i-19:0/22:5(4Z,7Z,10Z,13Z,19Z)-O(16,17)); PA(i-19:0/22:6(4Z,7Z,10Z,12E,16Z,19Z)-OH(14)); PA(i-19:0/22:6(4Z,7Z,10Z,13E,15E,19Z)-OH(17)); PA(i-19:0/22:6(4Z,7Z,11E,13Z,15E,19Z)-2OH(10S,17)); PA(i-19:0/22:6(4Z,8Z,10Z,13Z,16Z,19Z)-OH(7)); PA(i-19:0/22:6(5Z,7Z,10Z,13Z,16Z,19Z)-OH(4)); PA(i-19:0/22:6(5Z,8E,10Z,13Z,15E,19Z)-2OH(7S, 17S)); PA(i-19:0/5-iso PGF2VI); PA(i-19:0/6 keto-PGF1alpha); PA(i-19:0/a-21:0); PA(i-19:0/a-25:0); PA(i-19:0/i-19:0); PA(i-19:0/i-20:0); PA(i-19:0/i-21:0); PA(i-19:0/i-22:0); PA(i-19:0/i-24:0); PA(i-19:0/LTE4); PA(i-19:0/PGD1); PA(i-19:0/PGD2); PA(i-19:0/PGE1); PA(i-19:0/PGE2); PA(i-19:0/PGF1alpha); PA(i-19:0/PGF2alpha); PA(i-19:0/PGJ2); PA(i-19:0/TXB2); PA(i-20:0/10:0); PA(i-20:0/12:0); PA(i-20:0/13:0); PA(i-20:0/14:0); PA(i-20:0/15:0); PA(i-20:0/16:0); PA(i-20:0/17:0); PA(i-20:0/18:0); PA(i-20:0/18:1(12Z)-2OH(9,10)); PA(i-20:0/18:1(12Z)-O(9S,10R)); PA(i-20:0/18:1(9Z)-O(12,13)); PA(i-20:0/18:2(10E,12Z)+=O(9)); PA(i-20:0/18:2(9Z,11E)+=O(13)); PA(i-20:0/18:3(10,12,15)-OH(9)); PA(i-20:0/18:3(9,11,15)-OH(13)); PA(i-20:0/19:0); PA(i-20:0/20:0); PA(i-20:0/20:3(5Z,11Z,14Z)-O(8,9)); PA(i-20:0/20:3(5Z,8Z,11Z)-O(14R,15S)); PA(i-20:0/20:3(5Z,8Z,14Z)-O(11S,12R)); PA(i-20:0/20:3(6,8,11)-OH(5)); PA(i-20:0/20:3(8Z,11Z,14Z)-2OH(5,6)); PA(i-20:0/20:3(8Z,11Z,14Z)-O(5,6)); PA(i-20:0/20:4(5E,8Z,12Z,14Z)-OH(11R)); PA(i-20:0/20:4(5Z,7E,11Z,14Z)-OH(9)); PA(i-20:0/20:4(5Z,8Z,10E,14Z)-OH(12S)); PA(i-20:0/20:4(5Z,8Z,11Z,13E)+=O(15)); PA(i-20:0/20:4(5Z,8Z,11Z,13E)-OH(15S)); PA(i-20:0/20:4(5Z,8Z,11Z,14Z)-OH(16R)); PA(i-20:0/20:4(5Z,8Z,11Z,14Z)-OH(17)); PA(i-20:0/20:4(5Z,8Z,11Z,14Z)-OH(18R)); PA(i-20:0/20:4(5Z,8Z,11Z,14Z)-OH(19S)); PA(i-20:0/20:4(5Z,8Z,11Z,14Z)-OH(20)); PA(i-20:0/20:4(6E,8Z,11Z,13E)-2OH(5S,15S)); PA(i-20:0/20:4(6E,8Z,11Z,14Z)+=O(5)); PA(i-20:0/20:4(6E,8Z,11Z,14Z)-OH(5S)); PA(i-20:0/20:4(6Z,8E,10E,14Z)-2OH(5S,12R)); PA(i-20:0/20:4(7E,9E,11Z,13E)-3OH(5S,6R,15S)); PA(i-20:0/20:4(8Z,11Z,14Z,17Z)-2OH(5S,6R)); PA(i-20:0/20:5(5Z,8Z,10E,14Z,17Z)-OH(12)); PA(i-20:0/20:5(5Z,8Z,11Z,14Z,16E)-OH(18)); PA(i-20:0/20:5(5Z,8Z,11Z,14Z,16E)-OH(18R)); PA(i-20:0/20:5(6E,8Z,11Z,14Z,17Z)-OH(5)); PA(i-20:0/20:5(7Z,9Z,11E,13E,17Z)-3OH(5,6,15)); PA(i-20:0/21:0); PA(i-20:0/22:0); PA(i-20:0/22:5(4Z,7Z,10Z,13Z,19Z)-O(16,17)); PA(i-20:0/22:6(4Z,7Z,10Z,12E,16Z,19Z)-OH(14)); PA(i-20:0/22:6(4Z,7Z,10Z,13E,15E,19Z)-OH(17)); PA(i-20:0/22:6(4Z,7Z,11E,13Z,15E,19Z)-2OH(10S,17)); PA(i-20:0/22:6(4Z,8Z,10Z,13Z,16Z,19Z)-OH(7)); PA(i-20:0/22:6(5Z,7Z,10Z,13Z,16Z,19Z)-OH(4)); PA(i-20:0/22:6(5Z,8E,10Z,13Z,15E,19Z)-2OH(7S, 17S)); PA(i-20:0/5-iso PGF2VI); PA(i-20:0/6 keto-PGF1alpha); PA(i-20:0/8:0); PA(i-20:0/a-13:0); PA(i-20:0/a-15:0); PA(i-20:0/a-17:0); PA(i-20:0/a-21:0); PA(i-20:0/a-25:0); PA(i-20:0/i-12:0); PA(i-20:0/i-13:0); PA(i-20:0/i-14:0); PA(i-20:0/i-15:0); PA(i-20:0/i-16:0); PA(i-20:0/i-17:0); PA(i-20:0/i-18:0); PA(i-20:0/i-19:0); PA(i-20:0/i-20:0); PA(i-20:0/i-21:0); PA(i-20:0/i-22:0); PA(i-20:0/i-24:0); PA(i-20:0/LTE4); PA(i-20:0/PGD1); PA(i-20:0/PGD2); PA(i-20:0/PGE1); PA(i-20:0/PGE2); PA(i-20:0/PGF1alpha); PA(i-20:0/PGF2alpha); PA(i-20:0/PGJ2); PA(i-20:0/TXB2); PA(i-21:0/10:0); PA(i-21:0/12:0); PA(i-21:0/13:0); PA(i-21:0/14:0); PA(i-21:0/15:0); PA(i-21:0/16:0); PA(i-21:0/17:0); PA(i-21:0/18:0); PA(i-21:0/18:1(12Z)-2OH(9,10)); PA(i-21:0/18:1(12Z)-O(9S,10R)); PA(i-21:0/18:1(9Z)-O(12,13)); PA(i-21:0/18:2(10E,12Z)+=O(9)); PA(i-21:0/18:2(9Z,11E)+=O(13)); PA(i-21:0/18:3(10,12,15)-OH(9)); PA(i-21:0/18:3(9,11,15)-OH(13)); PA(i-21:0/19:0); PA(i-21:0/20:0); PA(i-21:0/20:3(5Z,11Z,14Z)-O(8,9)); PA(i-21:0/20:3(5Z,8Z,11Z)-O(14R,15S)); PA(i-21:0/20:3(5Z,8Z,14Z)-O(11S,12R)); PA(i-21:0/20:3(6,8,11)-OH(5)); PA(i-21:0/20:3(8Z,11Z,14Z)-2OH(5,6)); PA(i-21:0/20:3(8Z,11Z,14Z)-O(5,6)); PA(i-21:0/20:4(5E,8Z,12Z,14Z)-OH(11R)); PA(i-21:0/20:4(5Z,7E,11Z,14Z)-OH(9)); PA(i-21:0/20:4(5Z,8Z,10E,14Z)-OH(12S)); PA(i-21:0/20:4(5Z,8Z,11Z,13E)+=O(15)); PA(i-21:0/20:4(5Z,8Z,11Z,13E)-OH(15S)); PA(i-21:0/20:4(5Z,8Z,11Z,14Z)-OH(16R)); PA(i-21:0/20:4(5Z,8Z,11Z,14Z)-OH(17)); PA(i-21:0/20:4(5Z,8Z,11Z,14Z)-OH(18R)); PA(i-21:0/20:4(5Z,8Z,11Z,14Z)-OH(19S)); PA(i-21:0/20:4(5Z,8Z,11Z,14Z)-OH(20)); PA(i-21:0/20:4(6E,8Z,11Z,13E)-2OH(5S,15S)); PA(i-21:0/20:4(6E,8Z,11Z,14Z)+=O(5)); PA(i-21:0/20:4(6E,8Z,11Z,14Z)-OH(5S)); PA(i-21:0/20:4(6Z,8E,10E,14Z)-2OH(5S,12R)); PA(i-21:0/20:4(7E,9E,11Z,13E)-3OH(5S,6R,15S)); PA(i-21:0/20:4(8Z,11Z,14Z,17Z)-2OH(5S,6R)); PA(i-21:0/20:5(5Z,8Z,10E,14Z,17Z)-OH(12)); PA(i-21:0/20:5(5Z,8Z,11Z,14Z,16E)-OH(18)); PA(i-21:0/20:5(5Z,8Z,11Z,14Z,16E)-OH(18R)); PA(i-21:0/20:5(6E,8Z,11Z,14Z,17Z)-OH(5)); PA(i-21:0/20:5(7Z,9Z,11E,13E,17Z)-3OH(5,6,15)); PA(i-21:0/21:0); PA(i-21:0/22:0); PA(i-21:0/22:5(4Z,7Z,10Z,13Z,19Z)-O(16,17)); PA(i-21:0/22:6(4Z,7Z,10Z,12E,16Z,19Z)-OH(14)); PA(i-21:0/22:6(4Z,7Z,10Z,13E,15E,19Z)-OH(17)); PA(i-21:0/22:6(4Z,7Z,11E,13Z,15E,19Z)-2OH(10S,17)); PA(i-21:0/22:6(4Z,8Z,10Z,13Z,16Z,19Z)-OH(7)); PA(i-21:0/22:6(5Z,7Z,10Z,13Z,16Z,19Z)-OH(4)); PA(i-21:0/22:6(5Z,8E,10Z,13Z,15E,19Z)-2OH(7S, 17S)); PA(i-21:0/5-iso PGF2VI); PA(i-21:0/6 keto-PGF1alpha)

Gene Ontology
Component: cell part; membrane; membrane part; intrinsic to membrane; integral to membrane
Function: cation binding; transporter activity; substrate-specific transporter activity; hydrolase activity, acting on acid anhydrides; transmembrane transporter activity; substrate-specific transmembrane transporter activity; ion transmembrane transporter activity; lipid transporter activity; phospholipid transporter activity; phospholipid-translocating atpase activity; atpase activity, coupled to transmembrane movement of ions; atpase activity, coupled to transmembrane movement of ions, phosphorylative mechanism; hydrolase activity, acting on acid anhydrides, catalyzing transmembrane movement of substances; nucleoside binding; ion binding; metal ion binding; binding; catalytic activity; hydrolase activity; purine nucleoside binding; adenyl nucleotide binding; adenyl ribonucleotide binding; atp binding; magnesium ion binding
Process: nucleobase, nucleoside, nucleotide and nucleic acid metabolic process; cellular nitrogen compound metabolic process; lipid transport; phospholipid transport; atp biosynthetic process; nitrogen compound metabolic process; metabolic process; nucleotide metabolic process; nucleobase, nucleoside and nucleotide metabolic process; nucleoside phosphate metabolic process; purine nucleotide metabolic process; purine nucleotide biosynthetic process; purine nucleoside triphosphate biosynthetic process; purine ribonucleoside triphosphate biosynthetic process; transport; establishment of localization

References
PMID 14702039, PMID 15815621, PMID 15489334, PMID 10819331, PMID 12532265